EMBL GEMs Syntrophus aciditrophicus SB: Nucleotide Metabolism
Organism: Syntrophus aciditrophicus SB
6 reactions and 5 genes.
The model file names no subsystems; reactions are grouped by the subsystem or pathway that their identifiers have in BiGG, VMH, KEGG or MetaCyc, so a group may be only a fragment of its pathway.

1. Adenylate kinase (Inorganic triphosphate) (ADK2), EC 2.7.4.3
   AMP + Inorganic triphosphate ⇌ ADP + Diphosphate  (cytosol)
   Genes: WP_041584841.1

2. CMP deaminase (CMPDAi), EC 3.5.4.12
   CMP + H+ + H2O → Ammonium + UMP  (cytosol)
   Genes: WP_011416099.1

3. CTP synthase  NH3 (CTPS1), EC 6.3.4.2
   ATP + Ammonium + UTP → ADP + CTP + 2 H+ + Phosphate  (cytosol)
   Genes: WP_011416741.1

4. 5-Methylcytosine aminohydrolase (MCSNAH), EC 3.5.4.1
   H+ + H2O + 5-Methylcytosine ⇌ Ammonium + Thymine  (cytosol)
   Genes: WP_011415990.1

5. Nicotinamide adenine dinucleotide phosphate cyclase (NADPC)
   Nicotinamide adenine dinucleotide phosphate → NMN + 3',5'-cyclic adenosine monophosphate-2'-phosphate  (cytosol)
   Genes: WP_011419021.1

6. 3',5'-cyclic adenylate-2'-phosphate 2'-phosphatase (CAMPP)
   H2O + 3',5'-cyclic adenosine monophosphate-2'-phosphate → CAMP + H+ + Phosphate  (cytosol)